544581.4 (emmamglass/ProbioticsAndWomensHealth): Fructose and mannose metabolism
Organism: Actinomyces johnsonii
16 reactions and 24 genes.
The model file names no subsystems; reactions are grouped by the subsystem or pathway that their identifiers have in BiGG, VMH, KEGG or MetaCyc, so a group may be only a fragment of its pathway.
The model names genes by KEGG entries, such as aos:AXE84_05905. These are probably homologs, not this organism's own genes.

reaction | equation | compartment | EC | gene rule | PMID
rxn15351_c: Protein-N(pai)-phosphohistidine:sugar N(pai)-phosphotransferase | beta-D-Mannose + Protein N-pros-phosphohistidine ⇌ D-mannose-6-phosphate + Protein histidine | cytosol | 2.7.1.69 | aos:AXE84_05905 or aos:AXE84_05895 or aos:AXE84_05900 or avc:NCTC10951_02528 or lzh:D1B17_12095 | -
rxn32754_c: D-Mannose 6-phosphate 1,6-phosphomutase | D-Mannose1-phosphate ⇌ D-mannose-6-phosphate | cytosol | 5.4.2.8 | avc:NCTC10951_00189 or air:NCTC12972_01066 | -
rxn32684_c: D-mannose-6-phosphate aldose-ketose-isomerase | D-mannose-6-phosphate ⇌ 6-O-phosphonato-beta-D-fructofuranose | cytosol | 5.3.1.8 | avc:NCTC10951_01491 | -
rxn15298_c: Diphosphate:Beta-D-Fructose-6-Phosphate 1-Phosphotransferase | PPi + 6-O-phosphonato-beta-D-fructofuranose ⇌ Phosphate + H+ + 1,6-di-O-phosphonato-beta-D-fructofuranose | cytosol | 2.7.1.90 | avc:NCTC10951_00802 or avc:NCTC10951_00559 | -
rxn32658_c: ATP:D-fructose 6-phosphotransferase | ATP + D-Fructose ⇌ ADP + H+ + 6-O-phosphonato-beta-D-fructofuranose | cytosol | 2.7.1.1, 2.7.1.4 | avc:NCTC10951_01742 | -
rxn06224_c: Protein-N(pai)-phosphohistidine:sugar N(pai)-phosphotransferase | D-Mannitol + Protein N-pros-phosphohistidine ⇌ 1-O-phosphonato-D-mannitol + Protein histidine | cytosol | 2.7.1.69 | dat:HRM2_08670 | -
rxn06348_c: Protein-N(pai)-phosphohistidine:sugar N(pai)-phosphotransferase | D-Fructose + Protein N-pros-phosphohistidine ⇌ D-fructose-1-phosphate + Protein histidine | cytosol | 2.7.1.69 | avc:NCTC10951_01781 | -
rxn38459_c: D-Fructose 1-phosphate D-glyceraldehyde-3-phosphate-lyase | D-fructose-1-phosphate ⇌ D-Glyceraldehyde + Glycerone-phosphate | cytosol | 4.1.2.13 | aos:AXE84_03280 | -
rxn30019_c: Fructose-1-Phosphate Kinase | ATP + D-fructose-1-phosphate ⇌ ADP + H+ + D-fructose-1,6-bisphosphate | cytosol | 2.7.1.56 | avc:NCTC10951_01782 | -
rxn33633_c: Mannose-1-Phosphate Guanylyltransferase | GTP + D-Mannose1-phosphate → GDP-mannose + PPi | cytosol | 2.7.7.13 | avc:NCTC10951_00174 | -
rxn15088_c: beta-D-Fructan fructohydrolase | Levan + H2O ⇌ D-Fructose | cytosol | 3.2.1.80 | marf:CJ739_2575 or avc:NCTC10951_02525 or avc:NCTC10951_00160 | -
rxn00629_c: D-Mannitol:NAD+ 2-oxidoreductase | NAD + D-Mannitol ⇌ NADH + H+ + D-Fructose | cytosol | 1.1.1.11, 1.1.1.124, 1.1.1.138 | avc:NCTC10951_02816 | -
rxn08113_c: D-Allose-6-Phosphate Aldose-Ketose-Isomerase | D-Allose 6-phosphate ⇌ Allulose 6-phosphate | cytosol | 5.3.1.- | aos:AXE84_06960 or avc:NCTC10951_01262 | -
rxn14044_c: L-fucose:NAD+ 1-oxidoreductase | L-Fucose + NAD ⇌ L-Fucono-1,5-lactone + NADH + H+ | cytosol | 1.1.1.122 | slv:SLIV_36190 | -
rxn02440_c: GDP-6-deoxy-D-mannose:NADP+ 4-oxidoreductase | GDP-D-rhamnose + NADP ⇌ GDP-4-dehydro-D-rhamnose + NADPH + H+ | cytosol | 1.1.1.187, 1.1.1.281 | rhy:RD110_05005 | -
rxn02438_c: GDP-6-deoxy-D-mannose:NAD+ 4-oxidoreductase | GDP-D-rhamnose + NAD ⇌ NADH + H+ + GDP-4-dehydro-D-rhamnose | cytosol | 1.1.1.187, 1.1.1.281 | rhy:RD110_05005 | -

Genes: aos:AXE84_03280, aos:AXE84_05905, aos:AXE84_05895, aos:AXE84_05900, avc:NCTC10951_02528, lzh:D1B17_12095, avc:NCTC10951_00189, air:NCTC12972_01066, dat:HRM2_08670, avc:NCTC10951_00174, avc:NCTC10951_00802, avc:NCTC10951_00559, marf:CJ739_2575, avc:NCTC10951_02525, avc:NCTC10951_00160, aos:AXE84_06960, avc:NCTC10951_01262, slv:SLIV_36190, avc:NCTC10951_02816, avc:NCTC10951_01782, rhy:RD110_05005, avc:NCTC10951_01781, avc:NCTC10951_01491, avc:NCTC10951_01742